One subsystem of HMR2 (ImNotaGit/MTA), a genome-scale metabolic model of Homo sapiens: 82 reactions and 113 genes.

1. HMR_0448, EC 2.7.1.30
   ATP + glycerol -> ADP + sn-glycerol-3-phosphate  (mitochondria)
   Genes: GK5 or GK2 or GK or GK3 or GK6P

2. HMR_0579, EC 2.3.1.15
   acyl-CoA-CL pool + sn-glycerol-3-phosphate -> 1-acylglycerol-3P-CL pool + CoA  (mitochondria)
   Genes: GPAM or GPAT3 or GPAT4 or GPAT2

3. HMR_0580, EC 2.3.1.51
   1-acylglycerol-3P-CL pool + acyl-CoA-CL pool -> CoA + phosphatidate-CL pool  (mitochondria)
   Genes: ABHD5 or AGPAT4 or MBOAT2 or AGPAT5 or AGPAT3 or AGPAT2 or MBOAT1 or LCLAT1 or AGPAT1 or ENSG00000206324 or ENSG00000226467 or ENSG00000227642 or ENSG00000228892 or ENSG00000235758 or ENSG00000236873

4. HMR_0581, EC 2.7.7.41
   CTP + phosphatidate-CL pool -> CDP-diacylglycerol-CL pool + PPi  (mitochondria)
   Genes: CDS2 or CDS1

5. CDP-Diacylglycerol-Glycerol-3-Phosphate 3-Phosphatidyltransferase, EC 2.7.8.5
   CDP-diacylglycerol-CL pool + sn-glycerol-3-phosphate -> CMP + PGP-CL pool  (mitochondria)
   Genes: PGS1

6. HMR_0584, EC 3.1.3.27
   H2O + PGP-CL pool -> PG-CL pool + Pi  (mitochondria)

7. CDP-Diacylglycerol:Phosphatidylglycerol 3-Phosphatidyltransferase, EC 2.7.8.-
   CDP-diacylglycerol-CL pool + PG-CL pool -> CL pool + CMP  (mitochondria)
   Genes: CRLS1

8. HMR_0478, EC 1.1.1.94
   DHAP + H+ + NADPH -> NADP+ + sn-glycerol-3-phosphate  (cytosol)
   Genes: GPD1

9. HMR_0484
   CDP-glycerol + H2O <-> CMP + sn-glycerol-3-phosphate  (cytosol)

10. HMR_0479, EC 1.1.1.8
   DHAP + H+ + NADH -> NAD+ + sn-glycerol-3-phosphate  (cytosol)
   Genes: GPD1L or GPD1

11. HMR_0481, EC 1.1.1.8
   DHAP + H+ + NADH -> NAD+ + sn-glycerol-3-phosphate  (peroxisome)
   Genes: GPD1L or GPD1

12. HMR_0483, EC 1.1.5.3
   DHAP [cytosol] + ubiquinol [mitochondria] -> sn-glycerol-3-phosphate [cytosol] + ubiquinone [mitochondria]
   Genes: GPD2

13. HMR_0482, EC 1.1.5.3
   DHAP + FADH2 -> FAD + sn-glycerol-3-phosphate  (cytosol)
   Genes: GPD2

14. HMR_0589, EC 2.3.1.51
   1-acylglycerol-3P-LD-PC pool + acyl-CoA-LD-PC pool -> CoA + phosphatidate-LD-PC pool  (cytosol)
   Genes: ABHD5 or AGPAT4 or MBOAT2 or AGPAT5 or AGPAT3 or AGPAT2 or MBOAT1 or LCLAT1 or AGPAT1 or ENSG00000206324 or ENSG00000226467 or ENSG00000227642 or ENSG00000228892 or ENSG00000235758 or ENSG00000236873

15. Phosphatidate Phosphatase, EC 3.1.3.4
   H2O + phosphatidate-LD-PC pool -> 1,2-diacylglycerol-LD-PC pool + Pi  (cytosol)
   Genes: PLPP1 or LPIN2 or PLPPR2 or PLPPR4 or PLPPR3 or LPIN3 or LPIN1 or PLPP2 or PLPP5 or PLPP3 or PLPP4

16. Diacylglycerol Cholinephosphotransferase, EC 2.7.8.2
   1,2-diacylglycerol-LD-PC pool + CDP-choline + H+ -> CMP + PC-LD pool  (cytosol)
   Genes: CHPT1 or CEPT1

17. HMR_0623, EC 2.7.8.29
   PC-LD pool + serine -> choline + PS-LD pool  (cytosol)
   Genes: PTDSS1

18. HMR_0636, EC 2.7.1.32
   ATP + choline -> ADP + phosphocholine  (cytosol)
   Genes: CHKB or CHKA

19. HMR_0638, EC 2.7.7.15
   CTP + phosphocholine -> CDP-choline + H+ + PPi  (cytosol)
   Genes: PCYT1B or PCYT1A

20. HMR_0468, EC 2.7.8.2
   1,2-diacylglycerol-bile-PC pool + CDP-choline + H+ -> bile-PC pool + CMP  (cytosol)
   Genes: CHPT1 or CEPT1

21. HMR_8424, EC 3.1.3.75
   H2O + phosphocholine -> choline + Pi  (cytosol)
   Genes: PHOSPHO1

22. HMR_0640, EC 2.3.1.6
   acetyl-CoA + choline -> acetylcholine + CoA  (cytosol)
   Genes: CHAT

23. Acetylcholinesterase, EC 3.1.1.7, 3.1.1.8
   acetylcholine + H2O -> acetate + choline  (cytosol)
   Genes: ACHE or BCHE

24. HMR_0627, EC 4.1.1.65
   PS-LD pool -> CO2 + PE-LD pool  (cytosol)
   Genes: PISD

25. HMR_0622, EC 2.7.8.29
   PE-LD pool + serine -> ethanolamine + PS-LD pool  (cytosol)
   Genes: PTDSS2

26. HMR_0647, EC 4.3.1.7
   ethanolamine -> acetaldehyde + NH3  (cytosol)

27. HMR_0648, EC 2.7.1.82
   ATP + ethanolamine -> ADP + ethanolamine-phosphate  (cytosol)
   Genes: CHKB or CHKA or ETNK1 or ETNK2

28. HMR_0649, EC 3.1.3.75
   ethanolamine-phosphate + H2O -> ethanolamine + Pi  (cytosol)
   Genes: PHOSPHO1

29. HMR_0651, EC 2.7.7.14
   CTP + ethanolamine-phosphate -> CDP-ethanolamine + PPi  (cytosol)
   Genes: PCYT2

30. Ethanolaminephosphotransferase, EC 2.7.8.1
   1,2-diacylglycerol-LD-PE pool + CDP-ethanolamine -> CMP + PE-LD pool  (cytosol)
   Genes: CEPT1 or SELENOI

31. Phospholipase D, EC 3.1.4.4
   H2O + PE-LD pool -> ethanolamine + phosphatidate-LD-PE pool  (cytosol)
   Genes: PLD1 or PLD3 or PLD2 or PLD4

32. Phosphatidate Phosphatase, EC 3.1.3.4
   H2O + phosphatidate-LD-PE pool -> 1,2-diacylglycerol-LD-PE pool + Pi  (cytosol)
   Genes: PLPP1 or LPIN2 or PLPPR2 or PLPPR4 or PLPPR3 or LPIN3 or LPIN1 or PLPP2 or PLPP5 or PLPP3 or PLPP4

33. HMR_0643, EC 3.1.1.4
   H2O + PE-LD pool -> 1-acyl-PE pool + fatty acid-LD-PE pool  (cytosol)
   Genes: PLA2G10 or PLA2G3 or PLA2G4C or PLA2G4A or PLA2G2D or PLA2G12A or PLA2G5 or PLA2G12B or PLA2G2F or PLA2G4D or PLB1 or PLA2G4F or JMJD7-PLA2G4B or PLA2G1B or PLAAT3 or PLA2G6 or PLA2G2C or PLA2G4E or PLA2G2A or PLA2G2E or PLA2G4B

34. HMR_0644, EC 2.3.1.23
   1-acyl-PE pool + acyl-CoA-LD-PE pool -> CoA + PE-LD pool  (cytosol)
   Genes: LPCAT2 or LPCAT3 or LPCAT1 or LPCAT4

35. S-Adenosyl-L-Methionine:Phosphatidylethanolamine N-Methyltransferase, EC 2.1.1.17
   PE-LD pool + SAM -> PE-NME-LD pool + SAH  (cytosol)
   Genes: PEMT

36. S-Adenosyl-L-Methionine:Phosphatidyl-N-Methylethanolamine N-Methyltransferase, EC 2.1.1.17
   PE-NME-LD pool + SAM -> PPE-NME2-LD pool + SAH  (cytosol)
   Genes: PEMT

37. S-Adenosyl-L-Methionine:Phosphatidyl-N-Dimethylethanolamine N-Methyltransferase, EC 2.1.1.17
   H+ + PPE-NME2-LD pool + SAM -> PC-LD pool + SAH  (cytosol)
   Genes: PEMT

38. Phospholipase D, EC 3.1.4.4
   H2O + PC-LD pool -> choline + phosphatidate-LD-PC pool  (cytosol)
   Genes: PLD1 or PLD3 or PLD2 or PLD4 or PLD6

39. HMR_0630, EC 3.1.1.4
   H2O + PC-LD pool -> 2-lysolecithin pool + fatty acid-LD-PC pool  (cytosol)
   Genes: PLA2G10 or PLA2G3 or PLA2G4C or PLA2G4A or PLA2G2D or PLA2G12A or PLA2G5 or PLA2G12B or PLA2G2F or PLA2G4D or PLB1 or PLA2G4F or JMJD7-PLA2G4B or PLA2G1B or PLAAT3 or PLA2G6 or PLA2G2C or PLA2G4E or PLA2G2A or PLA2G2E or PLA2G4B

40. HMR_0632, EC 2.3.1.23
   2-lysolecithin pool + acyl-CoA-LD-PC pool -> CoA + PC-LD pool  (cytosol)
   Genes: LPCAT2 or LPCAT3 or LPCAT1 or LPCAT4

41. Phosphatidylcholine:Sterol O-Acyltransferase, EC 2.3.1.43
   cholesterol + PC-LD pool -> 2-lysolecithin pool + cholesterol-ester pool  (cytosol)
   Genes: LCAT

42. HMR_0633, EC 3.1.1.5
   2-lysolecithin pool + H2O -> fatty acid-LD-PC pool + sn-glycerol-3-PC  (cytosol)
   Genes: LYPLA2 or PNPLA6 or PLA2G15 or LGALS13 or CLC or PLA2G4A or LYPLA1 or PNPLA7 or PNPLA8 or PLB1 or ASPG or CLCF1

43. HMR_0635, EC 3.1.4.2
   H2O + sn-glycerol-3-PC -> choline + sn-glycerol-3-phosphate  (cytosol)
   Genes: GPCPD1

44. Sn-Glycero-3-Phosphocholine Cholinephosphohydrolase, EC 3.1.4.38
   H2O + sn-glycerol-3-PC -> glycerol + phosphocholine  (cytosol)
   Genes: ENPP6

45. HMR_0450, EC 2.7.1.30
   ATP + glycerol -> ADP + sn-glycerol-3-phosphate  (cytosol)
   Genes: GK5 or GK2 or GK or GK3 or GK6P

46. HMR_0645, EC 3.1.1.5
   1-acyl-PE pool + H2O -> fatty acid-LD-PE pool + sn-glycerol-3-PE  (cytosol)
   Genes: LYPLA2 or PNPLA6 or PLA2G15 or LGALS13 or CLC or PLA2G4A or LYPLA1 or PNPLA7 or PNPLA8 or PLB1 or ASPG or CLCF1

47. HMR_0646, EC 3.1.4.2
   H2O + sn-glycerol-3-PE -> ethanolamine + sn-glycerol-3-phosphate  (cytosol)
   Genes: GPCPD1

48. HMR_0615, EC 2.7.8.1
   1,2-diacylglycerol-LD-PS pool + CDP-ethanolamine -> CMP + PE-PS-LD pool  (cytosol)
   Genes: CEPT1 or SELENOI

49. HMR_0616, EC 4.1.1.65
   CO2 + PE-PS-LD pool -> PS-LD pool  (cytosol)
   Genes: PISD

50. HMR_0660, EC 3.1.4.4
   H2O + PS-LD pool -> phosphatidate-LD-PS pool + serine  (cytosol)
   Genes: PLD1 or PLD3 or PLD2 or PLD4

51. HMR_0599, EC 3.1.3.4
   H2O + phosphatidate-LD-PS pool -> 1,2-diacylglycerol-LD-PS pool + Pi  (cytosol)
   Genes: PLPP1 or LPIN2 or PLPPR2 or PLPPR4 or PLPPR3 or LPIN3 or LPIN1 or PLPP2 or PLPP5 or PLPP3 or PLPP4

52. HMR_4627, EC 2.1.1.103
   ethanolamine-phosphate + SAM -> N-methylethanolamine-phosphate + SAH  (cytosol)
   Genes: CYP27A1

53. HMR_4838, EC 2.1.1.103
   N-methylethanolamine-phosphate + SAM -> phosphodimethylethanolamine + SAH  (cytosol)
   Genes: CYP27A1

54. HMR_4839, EC 2.1.1.103
   H+ + phosphodimethylethanolamine + SAM -> phosphocholine + SAH  (cytosol)
   Genes: CYP27A1

55. HMR_0590, EC 2.3.1.51
   1-acylglycerol-3P-LD-PE pool + acyl-CoA-LD-PE pool -> CoA + phosphatidate-LD-PE pool  (cytosol)
   Genes: ABHD5 or AGPAT4 or MBOAT2 or AGPAT5 or AGPAT3 or AGPAT2 or MBOAT1 or LCLAT1 or AGPAT1 or ENSG00000206324 or ENSG00000226467 or ENSG00000227642 or ENSG00000228892 or ENSG00000235758 or ENSG00000236873

56. HMR_0591, EC 2.3.1.51
   1-acylglycerol-3P-LD-PS pool + acyl-CoA-LD-PS pool -> CoA + phosphatidate-LD-PS pool  (cytosol)
   Genes: ABHD5 or AGPAT4 or MBOAT2 or AGPAT5 or AGPAT3 or AGPAT2 or MBOAT1 or LCLAT1 or AGPAT1 or ENSG00000206324 or ENSG00000226467 or ENSG00000227642 or ENSG00000228892 or ENSG00000235758 or ENSG00000236873

57. HMR_0592, EC 2.3.1.51
   1-acylglycerol-3P-LD-PI pool + acyl-CoA-LD-PI pool -> CoA + phosphatidate-LD-PI pool  (cytosol)
   Genes: ABHD5 or AGPAT4 or MBOAT2 or AGPAT5 or AGPAT3 or AGPAT2 or MBOAT1 or LCLAT1 or AGPAT1 or ENSG00000206324 or ENSG00000226467 or ENSG00000227642 or ENSG00000228892 or ENSG00000235758 or ENSG00000236873

58. HMR_0600, EC 3.1.3.4
   H2O + phosphatidate-LD-PI pool -> 1,2-diacylglycerol-LD-PI pool + Pi  (cytosol)
   Genes: PLPP1 or LPIN2 or PLPPR2 or PLPPR4 or PLPPR3 or LPIN3 or LPIN1 or PLPP2 or PLPP5 or PLPP3 or PLPP4

59. HMR_0607, EC 2.7.7.41
   CDP-diacylglycerol-LD-PI pool + PPi <-> CTP + phosphatidate-LD-PI pool  (cytosol)
   Genes: CDS2 or CDS1

60. 1-Acylglycerol-3-Phosphate O-Acyltransferase, EC 2.3.1.51
   1-acylglycerol-3P-LD-SM pool + acyl-CoA-LD-SM pool -> CoA + phosphatidate-LD-SM pool  (cytosol)
   Genes: ABHD5 or AGPAT4 or MBOAT2 or AGPAT5 or AGPAT3 or AGPAT2 or MBOAT1 or LCLAT1 or AGPAT1 or ENSG00000206324 or ENSG00000226467 or ENSG00000227642 or ENSG00000228892 or ENSG00000235758 or ENSG00000236873

61. Phosphatidate Phosphatase, EC 3.1.3.4
   H2O + phosphatidate-LD-SM pool -> 1,2-diacylglycerol-LD-SM pool + Pi  (cytosol)
   Genes: PLPP1 or LPIN2 or PLPPR2 or PLPPR4 or PLPPR3 or LPIN3 or LPIN1 or PLPP2 or PLPP5 or PLPP3 or PLPP4

62. HMR_0594, EC 2.3.1.51
   1-acylglycerol-3P-bile-PC pool + acyl-CoA-bile-PC pool -> CoA + phosphatidate-bile-PC pool  (cytosol)
   Genes: ABHD5 or AGPAT4 or MBOAT2 or AGPAT5 or AGPAT3 or AGPAT2 or MBOAT1 or LCLAT1 or AGPAT1 or ENSG00000206324 or ENSG00000226467 or ENSG00000227642 or ENSG00000228892 or ENSG00000235758 or ENSG00000236873

63. HMR_0602, EC 3.1.3.4
   H2O + phosphatidate-bile-PC pool -> 1,2-diacylglycerol-bile-PC pool + Pi  (cytosol)
   Genes: PLPP1 or LPIN2 or PLPPR2 or PLPPR4 or PLPPR3 or LPIN3 or LPIN1 or PLPP2 or PLPP5 or PLPP3 or PLPP4

64. HMR_0610, EC 2.7.8.11
   CDP-diacylglycerol-LD-PI pool + inositol -> CMP + PI pool  (cytosol)
   Genes: CDIPT

65. HMR_0613, EC 2.7.8.11
   CDP-diacylglycerol-LD-PI pool + inositol -> CMP + PI pool  (endoplasmic reticulum)
   Genes: CDIPT

66. HMR_7591, EC 1.1.1.2
   1-acylglycerol-3P-LD-TG1 pool + NADP+ <-> acylglycerone-phosphate + H+ + NADPH  (cytosol)
   Genes: AKR1A1

67. HMR_7594, EC 2.5.1.26
   acylglycerone-phosphate + hexadecanol -> alkyl-glycerone-3-phosphate + palmitate  (peroxisome)
   Genes: AGPS

68. HMR_7601, EC 1.14.99.19
   1-alkyl-2-acylglycerophosphoethanolamine + H+ + NADPH + O2 -> 2 H2O + NADP+ + O-1-alk-1-enyl-2-acyl-sn-glycero-3-phosphoethanolamine  (cytosol)

69. HMR_7612, EC 3.1.1.47
   2-acetyl-1-alkyl-sn-glycero-3-phosphocholine + H2O -> 1-organyl-2-lyso-sn-glycero-3-phosphocholine + acetate  (extracellular)
   Genes: PLA2G7

70. ATP:Glycerone Phosphotransferase, EC 2.7.1.29
   ATP + glycerone -> ADP + DHAP  (extracellular)
   Genes: TKFC

71. HMR_8362, EC 2.3.1.6
   acetylcholine + CoA <-> acetyl-CoA + choline  (nucleus)
   Genes: CHAT

72. HMR_8421, EC 3.1.1.7, 3.1.1.8
   acetylcholine + H2O -> acetate + choline  (extracellular)
   Genes: ACHE or BCHE

73. HMR_8423
   1-alkyldihydroxyacetone-phosphate + H+ + NADPH <-> alkyl-glycerone-3-phosphate + NADP+  (cytosol)

74. HMR_7597
   alkyl-glycerone-3-phosphate + fatty acid-LD-TG2 pool -> 2-acyl-1-alkyl-sn-glycero-3-phosphate + H2O  (cytosol)

75. HMR_8519, EC 3.1.1.47
   2-acetyl-1-alkyl-sn-glycero-3-phosphocholine + H2O -> 1-alkyl-2-lysoglycerol-3-phosphocholine + acetate  (extracellular)
   Genes: PLA2G7

76. HMR_8522
   1-radyl-2-acyl-sn-glycero-3-phosphocholine + H2O -> 1-alkyl-2-lysoglycerol-3-phosphocholine + fatty acid-LD-TG2 pool  (cytosol)

77. HMR_8521
   1-alkyl-2-lysoglycerol-3-phosphocholine + acetyl-CoA -> 2-acetyl-1-alkyl-sn-glycero-3-phosphocholine + CoA  (cytosol)

78. HMR_7611, EC 3.1.1.47
   2-acetyl-1-alkyl-sn-glycero-3-phosphocholine + H2O -> 1-organyl-2-lyso-sn-glycero-3-phosphocholine + acetate  (cytosol)
   Genes: PAFAH1B1 or PAFAH1B3 or PAFAH2 or ASPG or PAFAH1B2

79. HMR_7613, EC 2.3.1.67
   1-organyl-2-lyso-sn-glycero-3-phosphocholine + acetyl-CoA -> 2-acetyl-1-alkyl-sn-glycero-3-phosphocholine + CoA  (cytosol)
   Genes: LPCAT2 or LPCAT1

80. HMR_8518, EC 3.1.1.47
   2-acetyl-1-alkyl-sn-glycero-3-phosphocholine + H2O -> 1-alkyl-2-lysoglycerol-3-phosphocholine + acetate  (cytosol)
   Genes: PAFAH1B1 or PAFAH1B3 or PAFAH2 or ASPG or PAFAH1B2

81. HMR_8523, EC 3.1.4.4
   H2O + PC-LD pool -> choline + phosphatidate-LD-PC pool  (Golgi apparatus)
   Genes: PLD1 or PLD3 or PLD2 or PLD4

82. HMR_8525, EC 3.1.4.4
   H2O + PC-LD pool -> choline + phosphatidate-LD-PC pool  (endoplasmic reticulum)
   Genes: PLD1 or PLD3 or PLD2 or PLD4

Subsystem: Glycerophospholipid metabolism